# Carbon metabolism - Brachybacterium huguangmaarense
KEGG pathway bhq01200
Organism: Brachybacterium huguangmaarense (Prokaryotes > Bacteria > Actinomycetota > Brachybacterium)
Genes are placed on KEGG's reference pathway by orthology. The organism may not use every step.
Class: Pathway map

Carbon metabolism is the most basic aspect of life. This map presents an overall view of central carbon metabolism, where the number of carbons is shown for each compound denoted by a circle, excluding a cofactor (CoA, CoM, THF, or THMPT) that is replaced by an asterisk. The map contains carbon utilization pathways of glycolysis (map00010), pentose phosphate pathway (map00030), and citrate cycle (map00020), and six known carbon fixation pathways (map00710 and map00720) as well as some pathways of methane metabolism (map00680). The six carbon fixation pathways are: (1) reductive pentose phosphate cycle (Calvin cycle) in plants and cyanobacteria that perform oxygenic photosynthesis, (2) reductive citrate cycle in photosynthetic green sulfur bacteria and some chemolithoautotrophs, (3) 3-hydroxypropionate bi-cycle in photosynthetic green nonsulfur bacteria, two variants of 4-hydroxybutyrate pathways in Crenarchaeota called (4) hydroxypropionate-hydroxybutyrate cycle and (5) dicarboxylate-hydroxybutyrate cycle, and (6) reductive acetyl-CoA pathway in methanogenic bacteria.

Glycolysis (Embden-Meyerhof pathway), glucose => pyruvate (module M00001, complete in this genome):
1) alpha-D-Glucose => alpha-D-Glucose 6-phosphate. ATP + alpha-D-Glucose <=> ADP + alpha-D-Glucose 6-phosphate (R01786, EC 2.7.1.2). Catalysed by glucokinase: BRM3_06600, BRM3_12950. Alternatively: Polyphosphate + alpha-D-Glucose <=> Polyphosphate + alpha-D-Glucose 6-phosphate (R02189, EC 2.7.1.63). Catalysed by polyphosphate glucokinase: BRM3_11660.
2) alpha-D-Glucose 6-phosphate <=> D-Fructose 6-phosphate (R13199, EC 5.3.1.9). Catalysed by glucose-6-phosphate isomerase: pgi (BRM3_14750).
3) D-Fructose 6-phosphate => D-Fructose 1,6-bisphosphate. ATP + D-Fructose 6-phosphate <=> ADP + D-Fructose 1,6-bisphosphate (R00756, EC 2.7.1.11). Catalysed by ATP-dependent phosphofructokinase / diphosphate-dependent phosphofructokinase: BRM3_14775.
4) D-Fructose 1,6-bisphosphate <=> Glycerone phosphate + D-Glyceraldehyde 3-phosphate (R01068, EC 4.1.2.13). Catalysed by fructose-bisphosphate aldolase, class II: BRM3_03890, fbaA (BRM3_06150).
5) Glycerone phosphate <=> D-Glyceraldehyde 3-phosphate. D-Glyceraldehyde 3-phosphate <=> Glycerone phosphate (R01015, EC 5.3.1.1). Catalysed by triosephosphate isomerase (TIM): tpiA (BRM3_12420).
6) D-Glyceraldehyde 3-phosphate <=> 3-Phospho-D-glyceroyl phosphate. D-Glyceraldehyde 3-phosphate + Orthophosphate + NAD+ <=> 3-Phospho-D-glyceroyl phosphate + NADH + H+ (R01061, EC 1.2.1.12). Catalysed by glyceraldehyde 3-phosphate dehydrogenase (phosphorylating): gap (BRM3_12430).
7) 3-Phospho-D-glyceroyl phosphate <=> 3-Phospho-D-glycerate. ATP + 3-Phospho-D-glycerate <=> ADP + 3-Phospho-D-glyceroyl phosphate (R01512, EC 2.7.2.3). Catalysed by phosphoglycerate kinase: BRM3_12425.
8) 3-Phospho-D-glycerate <=> 2-Phospho-D-glycerate. 2-Phospho-D-glycerate <=> 3-Phospho-D-glycerate (R01518, EC 5.4.2.11). Catalysed by 2,3-bisphosphoglycerate-dependent phosphoglycerate mutase: BRM3_01265.
9) 2-Phospho-D-glycerate <=> Phosphoenolpyruvate. 2-Phospho-D-glycerate <=> Phosphoenolpyruvate + H2O (R00658, EC 4.2.1.11). Catalysed by enolase 1/2/3: eno (BRM3_13365).
10) Phosphoenolpyruvate => Pyruvate. ATP + Pyruvate <=> ADP + Phosphoenolpyruvate (R00200, EC 2.7.1.40). Catalysed by pyruvate kinase: pyk (BRM3_12575).

Citrate cycle (TCA cycle, Krebs cycle) (module M00009, complete in this genome):
1) Acetyl-CoA + Oxaloacetate <=> Citrate. Citrate + CoA <=> Acetyl-CoA + H2O + Oxaloacetate (R00351, EC 2.3.3.1). Catalysed by citrate synthase: BRM3_04700, BRM3_14690.
2) Citrate => Isocitrate. Citrate <=> cis-Aconitate + H2O (R01325, EC 4.2.1.3). Catalysed by aconitate hydratase: BRM3_12785. Then: Isocitrate <=> cis-Aconitate + H2O (R01900, EC 4.2.1.3). Catalysed by aconitate hydratase: BRM3_12785. Alternatively: Citrate <=> Isocitrate (R01324, EC 4.2.1.3). Catalysed by aconitate hydratase: BRM3_12785.
3) Isocitrate => 2-Oxoglutarate. Isocitrate + NADP+ <=> Oxalosuccinate + NADPH + H+ (R01899, EC 1.1.1.42). Catalysed by isocitrate dehydrogenase: BRM3_14785. Then: Oxalosuccinate <=> 2-Oxoglutarate + CO2 (R00268, EC 1.1.1.42). Catalysed by isocitrate dehydrogenase: BRM3_14785. Alternatively: Isocitrate + NADP+ <=> 2-Oxoglutarate + CO2 + NADPH + H+ (R00267, EC 1.1.1.42). Catalysed by isocitrate dehydrogenase: BRM3_14785.
4) 2-Oxoglutarate + Enzyme N6-(lipoyl)lysine => [Dihydrolipoyllysine-residue succinyltransferase] S-succinyldihydrolipoyllysine. 2-Oxoglutarate + Thiamin diphosphate <=> 3-Carboxy-1-hydroxypropyl-ThPP + CO2 (R00621, EC 1.2.4.2). Catalysed by multifunctional 2-oxoglutarate metabolism enzyme: BRM3_09905. Then: 3-Carboxy-1-hydroxypropyl-ThPP + Enzyme N6-(lipoyl)lysine <=> [Dihydrolipoyllysine-residue succinyltransferase] S-succinyldihydrolipoyllysine + Thiamin diphosphate (R03316, EC 1.2.4.2). Catalysed by multifunctional 2-oxoglutarate metabolism enzyme: BRM3_09905. Alternatively: 2-Oxoglutarate + Enzyme N6-(lipoyl)lysine <=> [Dihydrolipoyllysine-residue succinyltransferase] S-succinyldihydrolipoyllysine + CO2 (R01700, EC 1.2.4.2). Catalysed by multifunctional 2-oxoglutarate metabolism enzyme: BRM3_09905.
5) [Dihydrolipoyllysine-residue succinyltransferase] S-succinyldihydrolipoyllysine => Succinyl-CoA + Enzyme N6-(dihydrolipoyl)lysine. Succinyl-CoA + Enzyme N6-(dihydrolipoyl)lysine <=> CoA + [Dihydrolipoyllysine-residue succinyltransferase] S-succinyldihydrolipoyllysine (R02570, EC 2.3.1.61). Catalysed by multifunctional 2-oxoglutarate metabolism enzyme: BRM3_09905.
6) Enzyme N6-(dihydrolipoyl)lysine => Enzyme N6-(lipoyl)lysine. Enzyme N6-(dihydrolipoyl)lysine + NAD+ <=> Enzyme N6-(lipoyl)lysine + NADH + H+ (R07618, EC 1.8.1.4). Catalysed by dihydrolipoyl dehydrogenase: lpdA (BRM3_11745).
7) Succinyl-CoA <=> Succinate. ATP + Succinate + CoA <=> ADP + Orthophosphate + Succinyl-CoA (R00405, EC 6.2.1.5). Catalysed by succinyl-CoA synthetase alpha subunit: sucD (BRM3_01115); succinyl-CoA synthetase beta subunit: sucC (BRM3_01120).
8) Succinate <=> Fumarate. Quinone + Succinate <=> Hydroquinone + Fumarate (R02164, EC 1.3.5.1). Catalysed by succinate dehydrogenase flavoprotein subunit: sdhA (BRM3_08320); succinate dehydrogenase iron-sulfur subunit: BRM3_08315; succinate dehydrogenase cytochrome b subunit: sdhC (BRM3_08330); succinate dehydrogenase membrane anchor subunit: BRM3_08325.
9) Fumarate <=> (S)-Malate. (S)-Malate <=> Fumarate + H2O (R01082, EC 4.2.1.2). Catalysed by fumarate hydratase, class II: BRM3_00330.
10) (S)-Malate => Oxaloacetate. (S)-Malate + Quinone <=> Oxaloacetate + Hydroquinone (R00361, EC 1.1.5.4). Catalysed by malate dehydrogenase (quinone): BRM3_13805.

Pentose phosphate pathway, non-oxidative phase, fructose-6P => ribose-5P (module M00007, complete in this genome):
1) D-Fructose 6-phosphate + D-Glyceraldehyde 3-phosphate <=> D-Erythrose 4-phosphate + D-Xylulose 5-phosphate (R01067, EC 2.2.1.1). Catalysed by transketolase: tkt (BRM3_12395).
2) D-Erythrose 4-phosphate + D-Fructose 6-phosphate <=> Sedoheptulose 7-phosphate + D-Glyceraldehyde 3-phosphate. Sedoheptulose 7-phosphate + D-Glyceraldehyde 3-phosphate <=> D-Erythrose 4-phosphate + D-Fructose 6-phosphate (R08575, EC 2.2.1.2). Catalysed by transaldolase: tal (BRM3_12400).
3) Sedoheptulose 7-phosphate + D-Glyceraldehyde 3-phosphate <=> D-Ribose 5-phosphate + D-Xylulose 5-phosphate (R01641, EC 2.2.1.1). Catalysed by transketolase: tkt.
4) D-Xylulose 5-phosphate <=> D-Ribulose 5-phosphate. D-Ribulose 5-phosphate <=> D-Xylulose 5-phosphate (R01529, EC 5.1.3.1). Catalysed by ribulose-phosphate 3-epimerase: rpe (BRM3_11930).
5) D-Ribulose 5-phosphate <=> D-Ribose 5-phosphate. D-Ribose 5-phosphate <=> D-Ribulose 5-phosphate (R01056, EC 5.3.1.6). Catalysed by ribose 5-phosphate isomerase B: BRM3_14380.

Glycine cleavage system (module M00621, complete in this genome):
1) Glycine + Lipoylprotein <=> [Protein]-S8-aminomethyldihydrolipoyllysine + CO2 (R03425, EC 1.4.4.2). Catalysed by glycine cleavage system P protein (glycine dehydrogenase): gcvP (BRM3_14090).
2) [Protein]-S8-aminomethyldihydrolipoyllysine + Tetrahydrofolate <=> Dihydrolipoylprotein + 5,10-Methylenetetrahydrofolate + Ammonia (R04125, EC 2.1.2.10). Catalysed by glycine cleavage system T protein (aminomethyltransferase): gcvT (BRM3_14100).
3) Dihydrolipoylprotein => Lipoylprotein. Dihydrolipoylprotein + NAD+ <=> Lipoylprotein + NADH + H+ (R03815, EC 1.8.1.4). Catalysed by dihydrolipoyl dehydrogenase: lpdA.
4) From the substrate of step 2: Glycine + Tetrahydrofolate => Ammonia + 5,10-Methylenetetrahydrofolate. Glycine + Tetrahydrofolate + NAD+ <=> 5,10-Methylenetetrahydrofolate + Ammonia + CO2 + NADH + H+ (R01221, EC 1.4.1.27). Catalysed by glycine cleavage system P protein (glycine dehydrogenase): gcvP; dihydrolipoyl dehydrogenase: lpdA; glycine cleavage system T protein (aminomethyltransferase): gcvT; glycine cleavage system H protein: gcvH (BRM3_14095).

Serine biosynthesis, glycerate-3P => serine (module M00020, complete in this genome):
1) 3-Phospho-D-glycerate => 3-Phosphonooxypyruvate. 3-Phospho-D-glycerate + NAD+ <=> 3-Phosphonooxypyruvate + NADH + H+ (R01513, EC 1.1.1.95). Catalysed by D-3-phosphoglycerate dehydrogenase / 2-oxoglutarate reductase: serA (BRM3_10365).
2) 3-Phosphonooxypyruvate => O-Phospho-L-serine. O-Phospho-L-serine + 2-Oxoglutarate <=> 3-Phosphonooxypyruvate + L-Glutamate (R04173, EC 2.6.1.52). Catalysed by phosphoserine aminotransferase: serC (BRM3_13330).
3) O-Phospho-L-serine => L-Serine. O-Phospho-L-serine + H2O <=> L-Serine + Orthophosphate (R00582, EC 3.1.3.3). Catalysed by phosphoserine phosphatase: serB (BRM3_12045).

Cysteine biosynthesis, serine => cysteine (module M00021, complete in this genome):
1) L-Serine => O-Acetyl-L-serine. L-Serine + Acetyl-CoA <=> O-Acetyl-L-serine + CoA (R00586, EC 2.3.1.30). Catalysed by serine O-acetyltransferase: cysE (BRM3_14130).
2) O-Acetyl-L-serine + Hydrogen sulfide => L-Cysteine. O-Acetyl-L-serine + Hydrogen sulfide <=> L-Cysteine + Acetate (R00897, EC 2.5.1.47). Catalysed by cysteine synthase: BRM3_04650, cysK (BRM3_14125).

Phosphate acetyltransferase-acetate kinase pathway, acetyl-CoA => acetate (module M00579, complete in this genome):
1) Acetyl-CoA <=> Acetyl phosphate. Acetyl-CoA + Orthophosphate <=> CoA + Acetyl phosphate (R00230, EC 2.3.1.8). Catalysed by phosphate acetyltransferase: pta (BRM3_01335).
2) Acetyl phosphate <=> Acetate. ATP + Acetate <=> ADP + Acetyl phosphate (R00315, EC 2.7.2.1). Catalysed by acetate kinase: BRM3_01340.

Reductive pentose phosphate cycle (Calvin cycle) (module M00165, partly present):
1) CO2 + D-Ribulose 1,5-bisphosphate => 3-Phospho-D-glycerate. Reaction R00024. No gene is listed for this step.
2) 3-Phospho-D-glycerate <=> 3-Phospho-D-glyceroyl phosphate. Reaction R01512 (BRM3_12425), as in step 7 of module M00001.
3) 3-Phospho-D-glyceroyl phosphate <=> D-Glyceraldehyde 3-phosphate. Reaction R01061 (gap), as in step 6 of module M00001.
4) D-Glyceraldehyde 3-phosphate <=> Glycerone phosphate. Reaction R01015 (tpiA), as in step 5 of module M00001.
5) D-Glyceraldehyde 3-phosphate + Glycerone phosphate <=> D-Fructose 1,6-bisphosphate. Reaction R01068 (BRM3_03890, fbaA), as in step 4 of module M00001.
6) D-Fructose 1,6-bisphosphate => D-Fructose 6-phosphate. D-Fructose 1,6-bisphosphate + H2O <=> D-Fructose 6-phosphate + Orthophosphate (R00762, EC 3.1.3.11). Catalysed by fructose-1,6-bisphosphatase II: glpX (BRM3_03775).
7) D-Fructose 6-phosphate + D-Glyceraldehyde 3-phosphate <=> D-Erythrose 4-phosphate + D-Xylulose 5-phosphate. Reaction R01067 (tkt), as in step 1 of module M00007.
8) D-Erythrose 4-phosphate + Glycerone phosphate => Sedoheptulose 1,7-bisphosphate. Sedoheptulose 1,7-bisphosphate <=> Glycerone phosphate + D-Erythrose 4-phosphate (R01829, EC 4.1.2.13). Catalysed by fructose-bisphosphate aldolase, class II: BRM3_03890, fbaA.
9) From the product of step 7: D-Erythrose 4-phosphate + D-Fructose 6-phosphate <=> Sedoheptulose 7-phosphate + D-Glyceraldehyde 3-phosphate. Reaction R08575 (tal), as in step 2 of module M00007.
10) From the product of step 8: Sedoheptulose 1,7-bisphosphate => Sedoheptulose 7-phosphate. Reaction R01845. No gene is listed for this step.
11) Sedoheptulose 7-phosphate + D-Glyceraldehyde 3-phosphate <=> D-Ribose 5-phosphate + D-Xylulose 5-phosphate. Reaction R01641 (tkt), as in step 3 of module M00007.
12) D-Ribose 5-phosphate <=> D-Ribulose 5-phosphate. Reaction R01056 (BRM3_14380), as in step 5 of module M00007.
13) From the product of step 11: D-Xylulose 5-phosphate <=> D-Ribulose 5-phosphate. Reaction R01529 (rpe), as in step 4 of module M00007.
14) D-Ribulose 5-phosphate => D-Ribulose 1,5-bisphosphate. Reaction R01523. No gene is listed for this step.

Pentose phosphate pathway (Pentose phosphate cycle) (module M00004, partly present):
1) beta-D-Glucose 6-phosphate => D-Glucono-1,5-lactone 6-phosphate. beta-D-Glucose 6-phosphate + NADP+ <=> D-Glucono-1,5-lactone 6-phosphate + NADPH + H+ (R02736, EC 1.1.1.363, 1.1.1.49). Catalysed by glucose-6-phosphate 1-dehydrogenase: zwf (BRM3_12405). Alternatively: beta-D-Glucose 6-phosphate + NAD+ <=> D-Glucono-1,5-lactone 6-phosphate + NADH + H+ (R10907, EC 1.1.1.363). Catalysed by glucose-6-phosphate 1-dehydrogenase: zwf.
2) D-Glucono-1,5-lactone 6-phosphate => 6-Phospho-D-gluconate. Reaction R02035. No gene is listed for this step.
3) 6-Phospho-D-gluconate => D-Ribulose 5-phosphate. 6-Phospho-D-gluconate + NADP+ <=> D-Ribulose 5-phosphate + CO2 + NADPH + H+ (R01528, EC 1.1.1.44). Catalysed by 6-phosphogluconate dehydrogenase: gndA (BRM3_01695). Alternatively: 6-Phospho-D-gluconate + NAD+ <=> D-Ribulose 5-phosphate + CO2 + NADH + H+ (R10221, EC 1.1.1.343). Catalysed by 6-phosphogluconate dehydrogenase: gndA.
4) D-Ribulose 5-phosphate <=> D-Xylulose 5-phosphate. Reaction R01529 (rpe), as in step 4 of module M00007.
5) From the product of step 3: D-Ribulose 5-phosphate <=> D-Ribose 5-phosphate. Reaction R01056 (BRM3_14380), as in step 5 of module M00007.
6) D-Ribose 5-phosphate + D-Xylulose 5-phosphate <=> Sedoheptulose 7-phosphate + D-Glyceraldehyde 3-phosphate. Reaction R01641 (tkt), as in step 3 of module M00007.
7) Sedoheptulose 7-phosphate + D-Glyceraldehyde 3-phosphate <=> D-Erythrose 4-phosphate + D-Fructose 6-phosphate. Reaction R08575 (tal), as in step 2 of module M00007.
8) D-Erythrose 4-phosphate + D-Xylulose 5-phosphate <=> D-Fructose 6-phosphate + D-Glyceraldehyde 3-phosphate. Reaction R01067 (tkt), as in step 1 of module M00007.
9) D-Fructose 6-phosphate <=> alpha-D-Glucose 6-phosphate. Reaction R13199 (pgi), as in step 2 of module M00001.
10) alpha-D-Glucose 6-phosphate <=> beta-D-Glucose 6-phosphate (R02739, EC 5.3.1.9). Catalysed by glucose-6-phosphate isomerase: pgi.

C4-dicarboxylic acid cycle, NADP - malic enzyme type (module M00172, partly present):
1) Phosphoenolpyruvate => Oxaloacetate. Orthophosphate + Oxaloacetate <=> H2O + Phosphoenolpyruvate + CO2 (R00345, EC 4.1.1.31). Catalysed by phosphoenolpyruvate carboxylase: ppc (BRM3_05555).
2) Oxaloacetate <=> (S)-Malate. Reaction R00343. No gene is listed for this step.
3) (S)-Malate <=> Pyruvate + CO2. Reaction R00216. No gene is listed for this step.
4) Pyruvate => Phosphoenolpyruvate. ATP + Pyruvate + Orthophosphate <=> AMP + Phosphoenolpyruvate + Diphosphate (R00206, EC 2.7.9.1). Catalysed by pyruvate, orthophosphate dikinase: ppdK (BRM3_06255).

Further reactions:
  Acetyl-CoA => Malonyl-CoA. ATP + Acetyl-CoA + HCO3- <=> ADP + Orthophosphate + Malonyl-CoA (R00742, EC 6.4.1.2). Catalysed by acetyl-CoA/propionyl-CoA/long-chain acyl-CoA carboxylase, biotin carboxylase, biotin carboxyl carrier protein: BRM3_08405.
  Propanoyl-CoA => (S)-Methylmalonyl-CoA. ATP + Propanoyl-CoA + HCO3- <=> ADP + Orthophosphate + (S)-Methylmalonyl-CoA (R01859, EC 6.4.1.3). Catalysed by acetyl-CoA/propionyl-CoA/long-chain acyl-CoA carboxylase, biotin carboxylase, biotin carboxyl carrier protein: BRM3_08405; propionyl-CoA/long-chain acyl-CoA carboxylase carboxyl transferase subunit: BRM3_08425.
  Acetoacetyl-CoA <=> Acetyl-CoA. 2 Acetyl-CoA <=> CoA + Acetoacetyl-CoA (R00238, EC 2.3.1.9). Catalysed by acetyl-CoA C-acetyltransferase: BRM3_00540, BRM3_04760.
  Pyruvate => Phosphoenolpyruvate. ATP + Pyruvate + H2O <=> AMP + Phosphoenolpyruvate + Orthophosphate (R00199, EC 2.7.9.2). Catalysed by pyruvate, water dikinase: ppsA (BRM3_04550).
  Hydrogen peroxide => Oxygen. 2 Hydrogen peroxide <=> Oxygen + 2 H2O (R00009, EC 1.11.1.6). Catalysed by catalase: BRM3_01245, BRM3_06595.
  Glycine => L-Serine. 5,10-Methylenetetrahydrofolate + Glycine + H2O <=> Tetrahydrofolate + L-Serine (R00945, EC 2.1.2.1). Catalysed by glycine hydroxymethyltransferase: BRM3_08300.
  (S)-Malate <=> Pyruvate. (S)-Malate + NAD+ <=> Pyruvate + CO2 + NADH + H+ (R00214, EC 1.1.1.38). Catalysed by malate dehydrogenase (oxaloacetate-decarboxylating): BRM3_09260.
  Acetate => Acetyl-CoA. ATP + Acetate + CoA <=> AMP + Diphosphate + Acetyl-CoA (R00235, EC 6.2.1.1). Catalysed by acetyl-CoA synthetase: acs (BRM3_13970).
  Formate + Tetrahydrofolate => 10-Formyltetrahydrofolate. Tetrahydrofolate + Formate + ATP <=> ADP + Orthophosphate + 10-Formyltetrahydrofolate (R00943, EC 6.3.4.3). Catalysed by formate--tetrahydrofolate ligase: BRM3_06520.
  10-Formyltetrahydrofolate => 5,10-Methenyltetrahydrofolate. 5,10-Methenyltetrahydrofolate + H2O <=> 10-Formyltetrahydrofolate + H+ (R01655, EC 3.5.4.9). Catalysed by methylenetetrahydrofolate dehydrogenase (NADP+) / methenyltetrahydrofolate cyclohydrolase: BRM3_08305.
  5,10-Methenyltetrahydrofolate => 5,10-Methylenetetrahydrofolate. 5,10-Methylenetetrahydrofolate + NADP+ <=> 5,10-Methenyltetrahydrofolate + NADPH (R01220, EC 1.5.1.5). Catalysed by methylenetetrahydrofolate dehydrogenase (NADP+) / methenyltetrahydrofolate cyclohydrolase: BRM3_08305.
  Propanoyl-CoA => Propenoyl-CoA. Propanoyl-CoA + Oxygen <=> Propenoyl-CoA + Hydrogen peroxide (R12356, EC 1.3.3.6). Catalysed by acyl-CoA oxidase: BRM3_00550.
  3-Oxopropanoate => Acetyl-CoA. 3-Oxopropanoate + CoA + NAD+ <=> Acetyl-CoA + CO2 + NADH + H+ (R00705, EC 1.2.1.18, 1.2.1.27). Catalysed by malonate-semialdehyde dehydrogenase (acetylating) / methylmalonate-semialdehyde dehydrogenase: BRM3_03660.
  3-Oxopropanoate => Acetyl-CoA. 3-Oxopropanoate + CoA + NADP+ <=> Acetyl-CoA + CO2 + NADPH + H+ (R00706, EC 1.2.1.18). Catalysed by malonate-semialdehyde dehydrogenase (acetylating) / methylmalonate-semialdehyde dehydrogenase: BRM3_03660.
  D-Ribose 5-phosphate <=> 5-Phospho-alpha-D-ribose 1-diphosphate. ATP + D-Ribose 5-phosphate <=> AMP + 5-Phospho-alpha-D-ribose 1-diphosphate (R01049, EC 2.7.6.1). Catalysed by ribose-phosphate pyrophosphokinase: BRM3_13400.
  2-Methylcitrate => (Z)-But-2-ene-1,2,3-tricarboxylate. 2-Methylcitrate <=> (Z)-But-2-ene-1,2,3-tricarboxylate + H2O (R04424, EC 4.2.1.79). Catalysed by 2-methylcitrate dehydratase: BRM3_04690.
  Pyruvate => Acetyl-CoA. Pyruvate + CoA + NAD+ <=> Acetyl-CoA + CO2 + NADH + H+ (R00209, EC 1.2.1.104). Catalysed by pyruvate dehydrogenase E1 component: aceE (BRM3_11370); dihydrolipoyl dehydrogenase: lpdA; pyruvate dehydrogenase E2 component (dihydrolipoyllysine-residue acetyltransferase): sucB (BRM3_11740).
  Butanoyl-CoA => Crotonoyl-CoA. Butanoyl-CoA + FAD <=> FADH2 + Crotonoyl-CoA (R01175, EC 1.3.3.6). Catalysed by acyl-CoA oxidase: BRM3_00550.
  2-Oxoglutarate => Succinyl-CoA. 2-Oxoglutarate + CoA + NAD+ <=> Succinyl-CoA + CO2 + NADH + H+ (R08549, EC 1.2.1.105). Catalysed by dihydrolipoyl dehydrogenase: lpdA; multifunctional 2-oxoglutarate metabolism enzyme: BRM3_09905.
  alpha-D-Glucose 6-phosphate <=> beta-D-Fructose 6-phosphate (R02740, EC 5.3.1.9). Catalysed by glucose-6-phosphate isomerase: pgi.
  L-Serine => Ammonia + Pyruvate. L-Serine <=> Pyruvate + Ammonia (R00220, EC 4.3.1.17, 4.3.1.19). Catalysed by L-serine dehydratase: BRM3_13990; threonine dehydratase: ilvA (BRM3_06985).
  Formate => CO2. Formate + NAD+ <=> H+ + CO2 + NADH (R00519, EC 1.17.1.9). Catalysed by formate dehydrogenase iron-sulfur subunit: BRM3_07185.
  D-Gluconic acid => 6-Phospho-D-gluconate. ATP + D-Gluconic acid <=> ADP + 6-Phospho-D-gluconate (R01737, EC 2.7.1.12). Catalysed by gluconokinase: BRM3_04375.
  Formaldehyde => Formate. Formaldehyde + NAD+ + H2O <=> Formate + NADH + H+ (R00604, EC 1.2.1.46). Catalysed by glutathione-independent formaldehyde dehydrogenase: BRM3_09480.

Other genes on the map:
  prpB (BRM3_04695): methylisocitrate lyase [K03417; EC 4.1.3.30]

Modules complete in this genome:
  Serine biosynthesis, glycerate-3P => serine (M00020)
  Cysteine biosynthesis, serine => cysteine (M00021)
  Citrate cycle, first carbon oxidation, oxaloacetate => 2-oxoglutarate (M00010)
  Citrate cycle, second carbon oxidation, 2-oxoglutarate => oxaloacetate (M00011)
  Glycolysis, core module involving three-carbon compounds (M00002)
  PRPP biosynthesis, ribose-5P => PRPP (M00005)
  Glycolysis (Embden-Meyerhof pathway), glucose => pyruvate (M00001)
  Pentose phosphate pathway, non-oxidative phase, fructose-6P => ribose-5P (M00007)
  Citrate cycle (TCA cycle, Krebs cycle) (M00009)
  Glycine cleavage system (M00621)
  Phosphate acetyltransferase-acetate kinase pathway, acetyl-CoA => acetate (M00579)
  Pyruvate oxidation, pyruvate => acetyl-CoA (M00307)
  Methylcitrate cycle (M00982)
